A KEGG organism pathway
Organism: Peribacillus sp. R9-11 (Prokaryotes > Bacteria > Bacilli > Peribacillus) (part 4 of 8)
Projected from a reference pathway through KEGG orthologs, so not all of it need apply to this organism.

[Reaction sequence 52]
1) Dimethylallyl diphosphate + Isopentenyl diphosphate <=> Geranyl diphosphate. Dimethylallyl diphosphate + Isopentenyl diphosphate <=> Diphosphate + Geranyl diphosphate (R01658, EC 2.5.1.1). Catalysed by geranylgeranyl diphosphate synthase, type II: RE409_18625.
2) Geranyl diphosphate + Isopentenyl diphosphate <=> trans,trans-Farnesyl diphosphate. Geranyl diphosphate + Isopentenyl diphosphate <=> Diphosphate + trans,trans-Farnesyl diphosphate (R02003, EC 2.5.1.10). Catalysed by geranylgeranyl diphosphate synthase, type II: RE409_18625.
3) trans,trans-Farnesyl diphosphate + Isopentenyl diphosphate <=> Geranylgeranyl diphosphate. trans,trans-Farnesyl diphosphate + Isopentenyl diphosphate <=> Diphosphate + Geranylgeranyl diphosphate (R02061, EC 2.5.1.29). Catalysed by geranylgeranyl diphosphate synthase, type II: RE409_18625.

[Reaction sequence 53]
1) L-Glutamate <=> L-Glutamyl 5-phosphate. ATP + L-Glutamate <=> ADP + L-Glutamyl 5-phosphate (R00239, EC 2.7.2.11). Catalysed by glutamate 5-kinase: proB (RE409_17550).
2) L-Glutamyl 5-phosphate <=> L-Glutamate 5-semialdehyde. L-Glutamate 5-semialdehyde + Orthophosphate + NADP+ <=> L-Glutamyl 5-phosphate + NADPH + H+ (R03313, EC 1.2.1.41). Catalysed by glutamate-5-semialdehyde dehydrogenase: RE409_17545.
3) L-Glutamate 5-semialdehyde <=> (S)-1-Pyrroline-5-carboxylate. L-Glutamate 5-semialdehyde <=> (S)-1-Pyrroline-5-carboxylate + H2O (R03314). Non-enzymatic.
4) (S)-1-Pyrroline-5-carboxylate <=> L-Proline. Reaction R01251 (proC), as in step 3 of reaction sequence 49.

[Reaction sequence 54]
1) Pyruvate + Thiamin diphosphate => 2-(alpha-Hydroxyethyl)thiamine diphosphate. Pyruvate + Thiamin diphosphate <=> 2-(alpha-Hydroxyethyl)thiamine diphosphate + CO2 (R00014, EC 1.2.4.1, 2.2.1.6). Catalysed by pyruvate dehydrogenase E1 component subunit alpha: pdhA (RE409_07930); pyruvate dehydrogenase E1 component subunit beta: RE409_07935; acetolactate synthase I/II/III large subunit: RE409_01780, RE409_12715, RE409_13515, RE409_14245, RE409_14615, RE409_17515, ilvB; acetolactate synthase I/III small subunit: ilvN.
2) 2-(alpha-Hydroxyethyl)thiamine diphosphate + Enzyme N6-(lipoyl)lysine <=> [Dihydrolipoyllysine-residue acetyltransferase] S-acetyldihydrolipoyllysine + Thiamin diphosphate (R03270, EC 1.2.4.1). Catalysed by pyruvate dehydrogenase E1 component subunit alpha: pdhA; pyruvate dehydrogenase E1 component subunit beta: RE409_07935.
3) [Dihydrolipoyllysine-residue acetyltransferase] S-acetyldihydrolipoyllysine => Acetyl-CoA + Enzyme N6-(dihydrolipoyl)lysine. Acetyl-CoA + Enzyme N6-(dihydrolipoyl)lysine <=> CoA + [Dihydrolipoyllysine-residue acetyltransferase] S-acetyldihydrolipoyllysine (R02569, EC 2.3.1.12). Catalysed by pyruvate dehydrogenase E2 component (dihydrolipoyllysine-residue acetyltransferase): RE409_05865, RE409_07940, RE409_13885.
* Alternative to steps 1-3: Pyruvate <=> Acetyl-CoA. Pyruvate + CoA + NAD+ <=> Acetyl-CoA + CO2 + NADH + H+ (R00209, EC 1.2.1.104). Catalysed by pyruvate dehydrogenase E1 component subunit alpha: pdhA; pyruvate dehydrogenase E1 component subunit beta: RE409_07935; dihydrolipoyl dehydrogenase: lpdA; pyruvate dehydrogenase E2 component (dihydrolipoyllysine-residue acetyltransferase): RE409_05865, RE409_07940, RE409_13885. Alternatively: 2 Reduced ferredoxin + Acetyl-CoA + CO2 + 2 H+ <=> 2 Oxidized ferredoxin + Pyruvate + CoA (R01196, EC 1.2.7.11). Catalysed by 2-oxoglutarate/2-oxoacid ferredoxin oxidoreductase subunit alpha: RE409_09195; 2-oxoglutarate/2-oxoacid ferredoxin oxidoreductase subunit beta: RE409_09200.
4) Enzyme N6-(dihydrolipoyl)lysine <=> Enzyme N6-(lipoyl)lysine. Reaction R07618 (lpdA), as in step 6 of reaction sequence 3.

[Reaction sequence 55]
1) Phosphatidylethanolamine <=> Phosphatidyl-N-methylethanolamine. S-Adenosyl-L-methionine + Phosphatidylethanolamine <=> S-Adenosyl-L-homocysteine + Phosphatidyl-N-methylethanolamine (R02056, EC 2.1.1.17). Catalysed by phosphatidylethanolamine/phosphatidyl-N-methylethanolamine N-methyltransferase: RE409_30515.
2) Phosphatidyl-N-methylethanolamine <=> Phosphatidyl-N-dimethylethanolamine. S-Adenosyl-L-methionine + Phosphatidyl-N-methylethanolamine <=> S-Adenosyl-L-homocysteine + Phosphatidyl-N-dimethylethanolamine (R03424, EC 2.1.1.71). Catalysed by phosphatidylethanolamine/phosphatidyl-N-methylethanolamine N-methyltransferase: RE409_30515.
3) Phosphatidyl-N-dimethylethanolamine <=> Phosphatidylcholine. S-Adenosyl-L-methionine + Phosphatidyl-N-dimethylethanolamine <=> S-Adenosyl-L-homocysteine + Phosphatidylcholine (R01320, EC 2.1.1.71). Catalysed by phosphatidylethanolamine/phosphatidyl-N-methylethanolamine N-methyltransferase: RE409_30515.

[Reaction sequence 56]
1) Phosphatidate <=> CDP-diacylglycerol. CTP + Phosphatidate <=> Diphosphate + CDP-diacylglycerol (R01799, EC 2.7.7.41). Catalysed by phosphatidate cytidylyltransferase: RE409_08960.
2) CDP-diacylglycerol <=> Phosphatidylserine. CDP-diacylglycerol + L-Serine <=> CMP + Phosphatidylserine (R01800, EC 2.7.8.8). Catalysed by CDP-diacylglycerol---serine O-phosphatidyltransferase: pssA (RE409_19340).
3) Phosphatidylserine <=> Phosphatidylethanolamine. Phosphatidylserine <=> Phosphatidylethanolamine + CO2 (R02055, EC 4.1.1.65). Catalysed by phosphatidylserine decarboxylase: RE409_19335.

[Reaction sequence 57]
1) Carbamoyl phosphate + L-Ornithine <=> L-Citrulline. Carbamoyl phosphate + L-Ornithine <=> Orthophosphate + L-Citrulline (R01398, EC 2.1.3.3). Catalysed by ornithine carbamoyltransferase: argF (RE409_06790).
2) L-Citrulline + L-Aspartate <=> N-(L-Arginino)succinate. ATP + L-Citrulline + L-Aspartate <=> AMP + Diphosphate + N-(L-Arginino)succinate (R01954, EC 6.3.4.5). Catalysed by argininosuccinate synthase: RE409_20850.
3) N-(L-Arginino)succinate <=> L-Arginine + Fumarate. N-(L-Arginino)succinate <=> Fumarate + L-Arginine (R01086, EC 4.3.2.1). Catalysed by argininosuccinate lyase: argH (RE409_03015), argH (RE409_20845).

[Reaction sequence 58]
1) Octanoyl-[acp] <=> [Glycine cleavage system H]-N6-octanoyl-L-lysine. Octanoyl-[acp] + Glycine cleavage system H <=> [Glycine cleavage system H]-N6-octanoyl-L-lysine + Acyl-carrier protein (R12428, EC 2.3.1.181). Catalysed by lipoyl(octanoyl) transferase: RE409_18765.
2) [Glycine cleavage system H]-N6-octanoyl-L-lysine <=> Dihydrolipoylprotein. [Glycine cleavage system H]-N6-octanoyl-L-lysine + [Fe-S] cluster scaffold protein carrying a [4Fe-4S]2+ cluster + 2 S-Adenosyl-L-methionine + 2 Reduced [2Fe-2S] ferredoxin + 8 H+ <=> Dihydrolipoylprotein + [Fe-S] cluster scaffold protein + 2 Hydrogen sulfide + 4 Fe2+ + 2 L-Methionine + 2 5'-Deoxyadenosine + 2 Oxidized [2Fe-2S] ferredoxin (R12424, EC 2.8.1.8). Catalysed by lipoyl synthase: lipA (RE409_14700), lipA (RE409_25380).
3) Dihydrolipoylprotein <=> Enzyme N6-(dihydrolipoyl)lysine. Dihydrolipoylprotein + Lipoyl-carrier protein E2 <=> Glycine cleavage system H + Enzyme N6-(dihydrolipoyl)lysine (R12432, EC 2.3.1.204). Catalysed by lipoyl-[GcvH]:protein N-lipoyltransferase: RE409_26895.

[Reaction sequence 59]
1) L-Serine <=> O-Acetyl-L-serine. L-Serine + Acetyl-CoA <=> O-Acetyl-L-serine + CoA (R00586, EC 2.3.1.30). Catalysed by serine O-acetyltransferase: cysE (RE409_00600).
2) O-Acetyl-L-serine + Hydrogen sulfide <=> L-Cysteine. O-Acetyl-L-serine + Hydrogen sulfide <=> L-Cysteine + Acetate (R00897, EC 2.5.1.47). Catalysed by cysteine synthase: cysK (RE409_00440), cysK (RE409_06370).

[Reaction sequence 60]
1) Nitrate <=> Nitrite. Nitrite + Acceptor + H2O <=> Nitrate + Reduced acceptor (R00798, EC 1.7.99.-). Catalysed by assimilatory nitrate reductase catalytic subunit: RE409_12035.
2) Nitrite <=> Ammonia. Ammonia + 2 H2O + 6 Oxidized ferredoxin <=> Nitrite + 6 Reduced ferredoxin + 6 H+ (R00790, EC 1.7.7.1). Catalysed by ferredoxin-nitrite reductase: RE409_15525.

[Reaction sequence 61]
1) Acetyl-CoA <=> Acetyl phosphate. Acetyl-CoA + Orthophosphate <=> CoA + Acetyl phosphate (R00230, EC 2.3.1.8). Catalysed by phosphate acetyltransferase: pta (RE409_26900).
2) Acetyl phosphate <=> Acetate. ATP + Acetate <=> ADP + Acetyl phosphate (R00315, EC 2.7.2.1). Catalysed by acetate kinase: RE409_20870.

[Reaction sequence 62]
1) UDP-N-acetyl-alpha-D-glucosamine <=> UDP-2-acetamido-4-dehydro-2,6-dideoxyglucose. UDP-N-acetyl-alpha-D-glucosamine <=> UDP-2-acetamido-4-dehydro-2,6-dideoxyglucose + H2O (R10266, EC 4.2.1.135). Catalysed by UDP-N-acetylglucosamine 4,6-dehydratase: RE409_19720.
2) UDP-2-acetamido-4-dehydro-2,6-dideoxyglucose <=> UDP-2-acetamido-4-amino-2,4,6-trideoxy-D-galactose. UDP-2-acetamido-4-dehydro-2,6-dideoxyglucose + L-Glutamate <=> UDP-2-acetamido-4-amino-2,4,6-trideoxy-D-galactose + 2-Oxoglutarate (R13442, EC 2.6.1.-). Catalysed by UDP-4-amino-4,6-dideoxy-N-acetyl-beta-L-altrosamine / UDP-2-acetamido-4-dehydro-2,6-dideoxyglucose transaminase: RE409_19710.

[Reaction sequence 63]
1) UDP-glucose <=> UDP-glucuronate. UDP-glucose + H2O + 2 NAD+ <=> UDP-glucuronate + 2 NADH + 2 H+ (R00286, EC 1.1.1.22). Catalysed by UDPglucose 6-dehydrogenase: RE409_19655, RE409_29895.
2) UDP-glucuronate <=> UDP-D-galacturonate (R01385, EC 5.1.3.6). Catalysed by UDP-glucuronate 4-epimerase: RE409_29915.

[Reaction sequence 64]
1) UDP-N-acetyl-alpha-D-glucosamine <=> UDP-N-acetyl-D-mannosamine (R00420, EC 5.1.3.14). Catalysed by UDP-N-acetylglucosamine 2-epimerase (non-hydrolysing): wecB (RE409_24255), wecB (RE409_26600).
2) UDP-N-acetyl-D-mannosamine <=> UDP-N-acetyl-D-mannosaminouronate. UDP-N-acetyl-D-mannosamine + 2 NAD+ + H2O <=> UDP-N-acetyl-D-mannosaminouronate + 2 NADH + 2 H+ (R03317, EC 1.1.1.336). Catalysed by UDP-N-acetyl-D-mannosaminuronic acid dehydrogenase: RE409_24240.

[Reaction sequence 65]
1) Uroporphyrinogen III <=> Precorrin 2. Reaction R03194 (cobA), as in step 6 of reaction sequence 20.
2) Precorrin 2 <=> Sirohydrochlorin. Reaction R03947 (RE409_15505), as in step 7 of reaction sequence 20.
3) Sirohydrochlorin <=> Cobalt-sirohydrochlorin. Sirohydrochlorin + Cobalt ion <=> Cobalt-sirohydrochlorin + 2 H+ (R05807, EC 4.99.1.3). Catalysed by sirohydrochlorin cobaltochelatase: RE409_12220.
4) Cobalt-sirohydrochlorin <=> Cobalt-factor III. Cobalt-sirohydrochlorin + S-Adenosyl-L-methionine <=> Cobalt-factor III + S-Adenosyl-L-homocysteine (R05808, EC 2.1.1.151). Catalysed by precorrin-2/cobalt-factor-2 C20-methyltransferase: cobI (RE409_12245).
5) Cobalt-factor III <=> Cobalt-precorrin 4. S-Adenosyl-L-methionine + Cobalt-factor III + Reduced acceptor <=> S-Adenosyl-L-homocysteine + Cobalt-precorrin 4 + Acceptor (R11580, EC 2.1.1.272). Catalysed by cobalt-factor III methyltransferase: cobJ (RE409_12215).
6) Cobalt-precorrin 4 <=> Cobalt-precorrin 5A. Cobalt-precorrin 4 + S-Adenosyl-L-methionine <=> Cobalt-precorrin 5A + S-Adenosyl-L-homocysteine (R05810, EC 2.1.1.271). Catalysed by precorrin-4/cobalt-precorrin-4 C11-methyltransferase: cobM (RE409_12250).
7) Cobalt-precorrin 5A <=> Cobalt-precorrin 5B. Cobalt-precorrin 5A + H2O <=> Cobalt-precorrin 5B + Acetaldehyde (R07772, EC 3.7.1.12). Catalysed by cobalt-precorrin 5A hydrolase: RE409_12255.
8) Cobalt-precorrin 5B <=> Cobalt-precorrin 6. Cobalt-precorrin 5B + S-Adenosyl-L-methionine <=> Cobalt-precorrin 6 + S-Adenosyl-L-homocysteine (R07773, EC 2.1.1.195). Catalysed by cobalt-precorrin-5B (C1)-methyltransferase: RE409_12235.
9) Cobalt-precorrin 6 <=> Cobalt-dihydro-precorrin 6. Cobalt-precorrin 6 + NADH + H+ <=> Cobalt-dihydro-precorrin 6 + NAD+ (R05812, EC 1.3.1.106). Catalysed by precorrin-6A/cobalt-precorrin-6A reductase: cobK (RE409_12225).
10) Cobalt-dihydro-precorrin 6 <=> Cobalt-precorrin 7. Cobalt-dihydro-precorrin 6 + S-Adenosyl-L-methionine <=> Cobalt-precorrin 7 + S-Adenosyl-L-homocysteine + CO2 (R07774, EC 2.1.1.196). Catalysed by precorrin-6B C5,15-methyltransferase / cobalt-precorrin-6B C5,C15-methyltransferase: cbiE (RE409_12240).
11) Cobalt-precorrin 7 <=> Cobalt-precorrin 8. Cobalt-precorrin 7 + S-Adenosyl-L-methionine <=> Cobalt-precorrin 8 + S-Adenosyl-L-homocysteine (R07775, EC 2.1.1.289). Catalysed by precorrin-6B C5,15-methyltransferase / cobalt-precorrin-6B C5,C15-methyltransferase: cbiE.
12) Cobalt-precorrin 8 <=> Cobyrinate (R05814, EC 5.4.99.60). Catalysed by precorrin-8X/cobalt-precorrin-8 methylmutase: RE409_12230.
13) Cobyrinate <=> Cob(II)yrinate a,c diamide. Cobyrinate + 2 L-Glutamine + 2 ATP + 2 H2O <=> Cob(II)yrinate a,c diamide + 2 L-Glutamate + 2 ADP + 2 Orthophosphate (R05815, EC 6.3.5.11). Catalysed by cobyrinic acid a,c-diamide synthase: RE409_12260.

[Reaction sequence 66]
1) L-Glutamate <=> L-Glutamyl-tRNA(Glu). tRNA(Glu) + L-Glutamate + ATP <=> L-Glutamyl-tRNA(Glu) + Diphosphate + AMP (R05578, EC 6.1.1.24). Catalysed by nondiscriminating glutamyl-tRNA synthetase: gltX (RE409_00595).
2) L-Glutamyl-tRNA(Glu) <=> (S)-4-Amino-5-oxopentanoate. Reaction R04109 (hemA), as in step 1 of reaction sequence 18.
3) (S)-4-Amino-5-oxopentanoate <=> 5-Aminolevulinate. Reaction R02272 (RE409_03615, hemL), as in step 2 of reaction sequence 18.
4) 5-Aminolevulinate <=> Porphobilinogen. Reaction R00036 (hemB), as in step 3 of reaction sequence 18.
5) Porphobilinogen <=> Hydroxymethylbilane. Reaction R00084 (hemC), as in step 4 of reaction sequence 18.
6) Hydroxymethylbilane <=> Uroporphyrinogen III. Reaction R03165 (RE409_20150, RE409_21280, cobA), as in step 5 of reaction sequence 18.
7) Uroporphyrinogen III <=> Coproporphyrinogen III. Reaction R03197 (hemE), as in step 6 of reaction sequence 18.
8) Coproporphyrinogen III <=> Protoporphyrinogen IX. Coproporphyrinogen III + 2 S-Adenosyl-L-methionine <=> Protoporphyrinogen IX + 2 CO2 + 2 L-Methionine + 2 5'-Deoxyadenosine (R06895, EC 1.3.98.3). Catalysed by oxygen-independent coproporphyrinogen III oxidase: hemW (RE409_19230).
9) Protoporphyrinogen IX <=> Protoporphyrin. Protoporphyrinogen IX + 3 Oxygen <=> Protoporphyrin + 3 Hydrogen peroxide (R03222, EC 1.3.3.4). Catalysed by protoporphyrinogen/coproporphyrinogen III oxidase: RE409_01225.
10) Protoporphyrin <=> Heme. Protoporphyrin + Fe2+ <=> Heme + 2 H+ (R00310, EC 4.98.1.1). Catalysed by protoporphyrin/coproporphyrin ferrochelatase: hemH.

[Reaction sequence 67 (genes listed for only part of it)]
1) L-Aspartate <=> 4-Phospho-L-aspartate. Reaction R00480 (RE409_02550, dapG, RE409_20395), as in step 1 of reaction sequence 11.
2) 4-Phospho-L-aspartate <=> L-Aspartate 4-semialdehyde. Reaction R02291 (asd), as in step 2 of reaction sequence 11.
3) L-Aspartate 4-semialdehyde <=> (2S,4S)-4-Hydroxy-2,3,4,5-tetrahydrodipicolinate. Reaction R10147 (dapA), as in step 3 of reaction sequence 11.
4) (2S,4S)-4-Hydroxy-2,3,4,5-tetrahydrodipicolinate <=> 2,3,4,5-Tetrahydrodipicolinate. Reaction R04198 (dapB), as in step 4 of reaction sequence 11. Alternatively: Reaction R04199 (dapB), as in step 4 of reaction sequence 11.
5) 2,3,4,5-Tetrahydrodipicolinate <=> N-Succinyl-2-L-amino-6-oxoheptanedioate. Reaction R04365. No gene is listed for this step.
6) N-Succinyl-2-L-amino-6-oxoheptanedioate <=> N-Succinyl-LL-2,6-diaminoheptanedioate. N-Succinyl-LL-2,6-diaminoheptanedioate + 2-Oxoglutarate <=> N-Succinyl-2-L-amino-6-oxoheptanedioate + L-Glutamate (R04475, EC 2.6.1.17). Catalysed by acetylornithine/N-succinyldiaminopimelate aminotransferase: RE409_06775.
7) N-Succinyl-LL-2,6-diaminoheptanedioate <=> LL-2,6-Diaminoheptanedioate. N-Succinyl-LL-2,6-diaminoheptanedioate + H2O <=> Succinate + LL-2,6-Diaminoheptanedioate (R02734, EC 3.5.1.18). Catalysed by succinyl-diaminopimelate desuccinylase: RE409_02675, RE409_13445, RE409_14290, RE409_14495, pepV (RE409_21220).
8) LL-2,6-Diaminoheptanedioate <=> meso-2,6-Diaminoheptanedioate. Reaction R02735 (dapF), as in step 8 of reaction sequence 11.
9) meso-2,6-Diaminoheptanedioate <=> L-Lysine. Reaction R00451 (lysA), as in step 9 of reaction sequence 11.

[Reaction sequence 68 (genes listed for only part of it)]
1) Cob(II)yrinate a,c diamide <=> Adenosyl cobyrinate a,c diamide. 2 ATP + 2 Cob(II)yrinate a,c diamide + [Reduced NADPH---hemoprotein reductase] <=> 2 Triphosphate + 2 Adenosyl cobyrinate a,c diamide + [Oxidized NADPH---hemoprotein reductase] (R12184, EC 2.5.1.17). Catalysed by cob(I)alamin adenosyltransferase: RE409_20445, RE409_27040; cob(I)alamin adenosyltransferase: RE409_12275.
2) Adenosyl cobyrinate a,c diamide <=> Adenosyl cobyrinate hexaamide. Adenosyl cobyrinate a,c diamide + 4 L-Glutamine + 4 ATP + 4 H2O <=> Adenosyl cobyrinate hexaamide + 4 L-Glutamate + 4 Orthophosphate + 4 ADP (R05225, EC 6.3.5.10). Catalysed by adenosylcobyric acid synthase: RE409_12280.
3) Adenosyl cobyrinate hexaamide <=> Adenosyl cobinamide. ATP + Adenosyl cobyrinate hexaamide + (R)-1-Aminopropan-2-ol <=> ADP + Orthophosphate + Adenosyl cobinamide (R07302, EC 6.3.1.10). Catalysed by adenosylcobinamide-phosphate synthase: cbiB (RE409_27070).
4) Adenosyl cobinamide <=> Adenosyl cobinamide phosphate. Adenosyl cobinamide + ATP <=> Adenosyl cobinamide phosphate + ADP (R05221, EC 2.7.1.156). Catalysed by adenosylcobinamide kinase / adenosylcobinamide-phosphate guanylyltransferase: RE409_27060. Alternatively: Adenosyl cobinamide + GTP <=> Adenosyl cobinamide phosphate + GDP (R06558, EC 2.7.1.156). Catalysed by adenosylcobinamide kinase / adenosylcobinamide-phosphate guanylyltransferase: RE409_27060.
* Alternative to steps 3-4: Adenosyl cobyrinate hexaamide <=> Adenosyl cobinamide phosphate. Adenosyl cobyrinate hexaamide + D-1-Aminopropan-2-ol O-phosphate + ATP <=> Adenosyl cobinamide phosphate + ADP + Orthophosphate (R06529, EC 6.3.1.10). Catalysed by adenosylcobinamide-phosphate synthase: cbiB.
5) Adenosyl cobinamide phosphate <=> Adenosine-GDP-cobinamide. Adenosyl cobinamide phosphate + GTP <=> Adenosine-GDP-cobinamide + Diphosphate (R05222, EC 2.7.7.62). Catalysed by adenosylcobinamide kinase / adenosylcobinamide-phosphate guanylyltransferase: RE409_27060.
6) New starting compound: Dimethylbenzimidazole <=> N1-(5-Phospho-alpha-D-ribosyl)-5,6-dimethylbenzimidazole. Nicotinate D-ribonucleotide + Dimethylbenzimidazole <=> Nicotinate + N1-(5-Phospho-alpha-D-ribosyl)-5,6-dimethylbenzimidazole + H+ (R04148, EC 2.4.2.21). Catalysed by nicotinate-nucleotide--dimethylbenzimidazole phosphoribosyltransferase: cobT (RE409_05145).
7) N1-(5-Phospho-alpha-D-ribosyl)-5,6-dimethylbenzimidazole <=> alpha-Ribazole. Reaction R04594. No gene is listed for this step.
8) Adenosine-GDP-cobinamide + alpha-Ribazole <=> Cobamide coenzyme. Cobamide coenzyme + GMP <=> Adenosine-GDP-cobinamide + alpha-Ribazole (R05223, EC 2.7.8.26). Catalysed by adenosylcobinamide-GDP ribazoletransferase: cobS (RE409_27055).

[Reaction sequence 69 (genes listed for only part of it)]
1) Sulfur-carrier protein <=> Adenylyl-[sulfur-carrier protein]. Sulfur-carrier protein + ATP <=> Adenylyl-[sulfur-carrier protein] + Diphosphate (R07459, EC 2.7.7.73). Catalysed by sulfur carrier protein ThiS adenylyltransferase: RE409_12390, RE409_26940.
2) Adenylyl-[sulfur-carrier protein] <=> Thiocarboxy-[sulfur-carrier protein]. [Enzyme]-S-sulfanylcysteine + Adenylyl-[sulfur-carrier protein] + Reduced acceptor <=> AMP + Thiocarboxy-[sulfur-carrier protein] + [Enzyme]-cysteine + Acceptor (R07461, EC 2.8.1.4). Catalysed by tRNA uracil 4-sulfurtransferase: thiI (RE409_20960).
3) New starting compound: Glycine <=> Iminoglycine. Glycine + Oxygen <=> Iminoglycine + Hydrogen peroxide (R07463, EC 1.4.3.19). Catalysed by glycine oxidase: thiO (RE409_12375).
4) 1-Deoxy-D-xylulose 5-phosphate + Iminoglycine + Thiocarboxy-[sulfur-carrier protein] <=> 2-[(2R,5Z)-2-Carboxy-4-methylthiazol-5(2H)-ylidene]ethyl phosphate. 1-Deoxy-D-xylulose 5-phosphate + Iminoglycine + Thiocarboxy-[sulfur-carrier protein] <=> 2-[(2R,5Z)-2-Carboxy-4-methylthiazol-5(2H)-ylidene]ethyl phosphate + Sulfur-carrier protein + 2 H2O (R10247, EC 2.8.1.10). Catalysed by thiazole synthase: RE409_12385.
5) 2-[(2R,5Z)-2-Carboxy-4-methylthiazol-5(2H)-ylidene]ethyl phosphate <=> 2-(2-Carboxy-4-methylthiazol-5-yl)ethyl phosphate (R09977, EC 5.3.99.10). Catalysed by thiazole tautomerase (transcriptional regulator TenI): tenI (RE409_12370).
6) New starting compound: Aminoimidazole ribotide <=> 4-Amino-2-methyl-5-(phosphooxymethyl)pyrimidine. Aminoimidazole ribotide + S-Adenosyl-L-methionine <=> 4-Amino-2-methyl-5-(phosphooxymethyl)pyrimidine + 5'-Deoxyadenosine + L-Methionine + Formate + CO (R03472, EC 4.1.99.17). Catalysed by phosphomethylpyrimidine synthase: thiC (RE409_03890).
7) 4-Amino-2-methyl-5-(phosphooxymethyl)pyrimidine <=> 4-Amino-5-hydroxymethyl-2-methylpyrimidine diphosphate. Reaction R04509 (thiD), as in step 3 of reaction sequence 50.
8) 4-Amino-5-hydroxymethyl-2-methylpyrimidine diphosphate + 2-(2-Carboxy-4-methylthiazol-5-yl)ethyl phosphate <=> Thiamin monophosphate. 4-Amino-5-hydroxymethyl-2-methylpyrimidine diphosphate + 2-(2-Carboxy-4-methylthiazol-5-yl)ethyl phosphate <=> Thiamin monophosphate + Diphosphate + CO2 (R10712, EC 2.5.1.3). Catalysed by thiamine-phosphate pyrophosphorylase: thiE.
9) Thiamin monophosphate <=> Thiamin diphosphate. Reaction R00617. No gene is listed for this step.

[Reaction sequence 70 (genes listed for only part of it)]
1) L-Leucine <=> 4-Methyl-2-oxopentanoate. L-Leucine + 2-Oxoglutarate <=> 4-Methyl-2-oxopentanoate + L-Glutamate (R01090, EC 2.6.1.42). Catalysed by branched-chain amino acid aminotransferase: RE409_15640.
2) 4-Methyl-2-oxopentanoate + Enzyme N6-(lipoyl)lysine => [Dihydrolipoyllysine-residue (2-methylpropanoyl)transferase] S-(3-methylbutanoyl)dihydrolipoyllysine. 4-Methyl-2-oxopentanoate + Thiamin diphosphate <=> 3-Methyl-1-hydroxybutyl-ThPP + CO2 (R07601, EC 1.2.4.4). Catalysed by 2-oxoisovalerate dehydrogenase E1 component subunit alpha: pdhA (RE409_05855), RE409_11885, RE409_18560; 2-oxoisovalerate dehydrogenase E1 component subunit beta: RE409_05860, RE409_11890, RE409_18555. Then: 3-Methyl-1-hydroxybutyl-ThPP + Enzyme N6-(lipoyl)lysine <=> [Dihydrolipoyllysine-residue (2-methylpropanoyl)transferase] S-(3-methylbutanoyl)dihydrolipoyllysine + Thiamin diphosphate (R07602, EC 1.2.4.4). Catalysed by 2-oxoisovalerate dehydrogenase E1 component subunit alpha: pdhA, RE409_11885, RE409_18560; 2-oxoisovalerate dehydrogenase E1 component subunit beta: RE409_05860, RE409_11890, RE409_18555.
3) [Dihydrolipoyllysine-residue (2-methylpropanoyl)transferase] S-(3-methylbutanoyl)dihydrolipoyllysine <=> 3-Methylbutanoyl-CoA + Enzyme N6-(dihydrolipoyl)lysine. 3-Methylbutanoyl-CoA + Enzyme N6-(dihydrolipoyl)lysine <=> CoA + [Dihydrolipoyllysine-residue (2-methylpropanoyl)transferase] S-(3-methylbutanoyl)dihydrolipoyllysine (R04097, EC 2.3.1.168). Catalysed by 2-oxoisovalerate dehydrogenase E2 component (dihydrolipoyl transacylase): RE409_11895, RE409_18550.
4) Enzyme N6-(dihydrolipoyl)lysine <=> Enzyme N6-(lipoyl)lysine. Reaction R07618 (lpdA), as in step 6 of reaction sequence 3.
5) From the product of step 3: 3-Methylbutanoyl-CoA <=> 3-Methylcrotonyl-CoA. 3-Methylbutanoyl-CoA + FAD <=> 3-Methylcrotonyl-CoA + FADH2 (R04095, EC 1.3.8.7). Catalysed by acyl-CoA dehydrogenase: RE409_07595, RE409_12505, RE409_13460, RE409_15275, RE409_15355, RE409_29355.
6) 3-Methylcrotonyl-CoA <=> 3-Methylglutaconyl-CoA. Reaction R04138. No gene is listed for this step.
7) 3-Methylglutaconyl-CoA <=> (S)-3-Hydroxy-3-methylglutaryl-CoA. Reaction R02085. No gene is listed for this step.
8) (S)-3-Hydroxy-3-methylglutaryl-CoA <=> Acetoacetate. (S)-3-Hydroxy-3-methylglutaryl-CoA <=> Acetyl-CoA + Acetoacetate (R01360, EC 4.1.3.4). Catalysed by hydroxymethylglutaryl-CoA lyase: RE409_03235, RE409_12865, RE409_29305.

[Reaction sequence 71 (genes listed for only part of it)]
1) Phenylacetic acid <=> Phenylacetyl-CoA. ATP + Phenylacetic acid + CoA <=> AMP + Diphosphate + Phenylacetyl-CoA (R02539, EC 6.2.1.30). Catalysed by phenylacetate-CoA ligase: paaK (RE409_05475).
2) Phenylacetyl-CoA <=> 2-(1,2-Epoxy-1,2-dihydrophenyl)acetyl-CoA. Phenylacetyl-CoA + Oxygen + NADPH + H+ <=> 2-(1,2-Epoxy-1,2-dihydrophenyl)acetyl-CoA + H2O + NADP+ (R09838, EC 1.14.13.149). Catalysed by ring-1,2-phenylacetyl-CoA epoxidase subunit PaaA: paaA (RE409_05490), RE409_10620; ring-1,2-phenylacetyl-CoA epoxidase subunit PaaC: paaC (RE409_05500); ring-1,2-phenylacetyl-CoA epoxidase subunit PaaD: paaD (RE409_05505).
3) 2-(1,2-Epoxy-1,2-dihydrophenyl)acetyl-CoA <=> 2-Oxepin-2(3H)-ylideneacetyl-CoA (R09837, EC 5.3.3.18). Catalysed by 2-(1,2-epoxy-1,2-dihydrophenyl)acetyl-CoA isomerase: RE409_05520, RE409_07645.
4) 2-Oxepin-2(3H)-ylideneacetyl-CoA <=> 3-Oxo-5,6-dehydrosuberyl-CoA semialdehyde. Reaction R09836. No gene is listed for this step.
5) 3-Oxo-5,6-dehydrosuberyl-CoA semialdehyde <=> 3-Oxo-5,6-dehydrosuberyl-CoA. Reaction R09820. No gene is listed for this step.
6) 3-Oxo-5,6-dehydrosuberyl-CoA <=> 5-Carboxy-2-pentenoyl-CoA. 3-Oxo-5,6-dehydrosuberyl-CoA + CoA <=> 5-Carboxy-2-pentenoyl-CoA + Acetyl-CoA (R09839, EC 2.3.1.223). Catalysed by 2-(1,2-epoxy-1,2-dihydrophenyl)acetyl-CoA isomerase: RE409_05520, RE409_07645.
7) 5-Carboxy-2-pentenoyl-CoA <=> (3S)-3-Hydroxyadipyl-CoA. 5-Carboxy-2-pentenoyl-CoA + H2O <=> (3S)-3-Hydroxyadipyl-CoA (R06942, EC 4.2.1.17). Catalysed by enoyl-CoA hydratase: RE409_05515.
8) (3S)-3-Hydroxyadipyl-CoA <=> 3-Oxoadipyl-CoA. (3S)-3-Hydroxyadipyl-CoA + NAD+ <=> 3-Oxoadipyl-CoA + NADH + H+ (R06941, EC 1.1.1.157). Catalysed by 3-hydroxybutyryl-CoA dehydrogenase: RE409_05530, RE409_05680, RE409_07615, RE409_10640, RE409_10645, RE409_12770, RE409_26810.
9) 3-Oxoadipyl-CoA <=> Succinyl-CoA. Succinyl-CoA + Acetyl-CoA <=> CoA + 3-Oxoadipyl-CoA (R00829, EC 2.3.1.16). Catalysed by acetyl-CoA acyltransferase: RE409_03485, RE409_25495.

[Reaction sequence 72 (genes listed for only part of it)]
1) Uroporphyrinogen III <=> Precorrin 2. Reaction R03194 (cobA), as in step 6 of reaction sequence 20.
2) Precorrin 2 <=> Precorrin 3A. S-Adenosyl-L-methionine + Precorrin 2 <=> S-Adenosyl-L-homocysteine + Precorrin 3A + H+ (R03948, EC 2.1.1.130). Catalysed by precorrin-2/cobalt-factor-2 C20-methyltransferase: cobI.
3) Precorrin 3A <=> Precorrin 3B. Reaction R05217. No gene is listed for this step.
4) Precorrin 3B <=> Precorrin 4. Reaction R05180. No gene is listed for this step.
5) Precorrin 4 <=> Precorrin 5. S-Adenosyl-L-methionine + Precorrin 4 <=> S-Adenosyl-L-homocysteine + Precorrin 5 (R05181, EC 2.1.1.133). Catalysed by precorrin-4/cobalt-precorrin-4 C11-methyltransferase: cobM.
6) Precorrin 5 <=> Precorrin 6X. Reaction R05219. No gene is listed for this step.
7) Precorrin 6X <=> Precorrin 6Y. Precorrin 6Y + NADP+ <=> Precorrin 6X + NADPH + H+ (R05150, EC 1.3.1.54). Catalysed by precorrin-6A/cobalt-precorrin-6A reductase: cobK.
8) Precorrin 6Y <=> Precorrin 8X. 2 S-Adenosyl-L-methionine + Precorrin 6Y <=> 2 S-Adenosyl-L-homocysteine + Precorrin 8X + CO2 (R05149, EC 2.1.1.132). Catalysed by precorrin-6B C5,15-methyltransferase / cobalt-precorrin-6B C5,C15-methyltransferase: cbiE.
9) Precorrin 8X <=> Hydrogenobyrinate (R05177, EC 5.4.99.61). Catalysed by precorrin-8X/cobalt-precorrin-8 methylmutase: RE409_12230.
10) Hydrogenobyrinate <=> Hydrogenobyrinate a,c diamide. Hydrogenobyrinate + 2 L-Glutamine + 2 ATP + 2 H2O <=> Hydrogenobyrinate a,c diamide + 2 Orthophosphate + 2 L-Glutamate + 2 ADP (R05224, EC 6.3.5.9). Catalysed by cobyrinic acid a,c-diamide synthase: RE409_12260.
11) Hydrogenobyrinate a,c diamide <=> Cob(II)yrinate a,c diamide. Reaction R05227. No gene is listed for this step.

[Reaction sequence 73 (genes listed for only part of it)]
1) Oxaloacetate + Propanoyl-CoA <=> 2-Methylcitrate. 2-Methylcitrate + CoA <=> Propanoyl-CoA + Oxaloacetate + H2O (R00931, EC 2.3.3.5). Catalysed by 2-methylcitrate synthase: citZ.
2) 2-Methylcitrate <=> 2-Methyl-trans-aconitate. Reaction R11263. No gene is listed for this step.
3) 2-Methyl-trans-aconitate <=> (Z)-But-2-ene-1,2,3-tricarboxylate. Reaction R11264. No gene is listed for this step.
4) (Z)-But-2-ene-1,2,3-tricarboxylate <=> (2S,3R)-3-Hydroxybutane-1,2,3-tricarboxylate. (2S,3R)-3-Hydroxybutane-1,2,3-tricarboxylate <=> (Z)-But-2-ene-1,2,3-tricarboxylate + H2O (R04425, EC 4.2.1.99). Catalysed by aconitate hydratase A / 2-methylisocitrate dehydratase: acnA.
5) (2S,3R)-3-Hydroxybutane-1,2,3-tricarboxylate <=> Succinate. (2S,3R)-3-Hydroxybutane-1,2,3-tricarboxylate <=> Pyruvate + Succinate (R00409, EC 4.1.3.30). Catalysed by isocitrate/methylisocitrate lyase: aceA.
6) Succinate <=> Fumarate. Reaction R02164 (sdhA, sdhB, RE409_20385), as in step 8 of reaction sequence 3.
7) Fumarate <=> (S)-Malate. Reaction R01082 (RE409_02940, fumC), as in step 9 of reaction sequence 3.
8) (S)-Malate <=> Oxaloacetate. Reaction R00342 (mdh), as in step 10 of reaction sequence 3. Alternatively: Reaction R00361 (RE409_22585), as in step 10 of reaction sequence 3.

[Reaction sequence 74]
1) L-Glutamine <=> Carbamoyl phosphate. 2 ATP + L-Glutamine + HCO3- + H2O <=> 2 ADP + Orthophosphate + L-Glutamate + Carbamoyl phosphate (R00575, EC 6.3.5.5). Catalysed by carbamoyl-phosphate synthase large subunit: RE409_06785, carB (RE409_08430); carbamoyl-phosphate synthase small subunit: RE409_06780, RE409_08425.
2) Carbamoyl phosphate <=> N-Carbamoyl-L-aspartate. Carbamoyl phosphate + L-Aspartate <=> Orthophosphate + N-Carbamoyl-L-aspartate (R01397, EC 2.1.3.2). Catalysed by aspartate carbamoyltransferase catalytic subunit: RE409_08415.
3) N-Carbamoyl-L-aspartate <=> (S)-Dihydroorotate. (S)-Dihydroorotate + H2O <=> N-Carbamoyl-L-aspartate (R01993, EC 3.5.2.3). Catalysed by dihydroorotase: RE409_08420, RE409_12650.
4) (S)-Dihydroorotate <=> Orotate. (S)-Dihydroorotate + NAD+ <=> Orotate + H+ + NADH (R01869, EC 1.3.1.14). Catalysed by dihydroorotate dehydrogenase electron transfer subunit: RE409_08435; dihydroorotate dehydrogenase (NAD+) catalytic subunit: RE409_08440.
5) Orotate + 5-Phospho-alpha-D-ribose 1-diphosphate <=> Orotidine 5'-phosphate. Orotidine 5'-phosphate + Diphosphate <=> Orotate + 5-Phospho-alpha-D-ribose 1-diphosphate (R01870, EC 2.4.2.10). Catalysed by orotate phosphoribosyltransferase: pyrE (RE409_08450).
6) Orotidine 5'-phosphate <=> UMP. Orotidine 5'-phosphate <=> UMP + CO2 (R00965, EC 4.1.1.23). Catalysed by orotidine-5'-phosphate decarboxylase: pyrF (RE409_08445).

[Reaction sequence 75 (genes listed for only part of it)]
1) L-Tryptophan <=> L-Formylkynurenine. L-Tryptophan + Oxygen <=> L-Formylkynurenine (R00678, EC 1.13.11.11). Catalysed by tryptophan 2,3-dioxygenase: kynA (RE409_07220), kynA (RE409_22190).
2) L-Formylkynurenine <=> L-Kynurenine. L-Formylkynurenine + H2O <=> Formate + L-Kynurenine (R01959, EC 3.5.1.9). Catalysed by arylformamidase: kynB (RE409_22195).
3) L-Kynurenine <=> 3-Hydroxy-L-kynurenine. Reaction R01960. No gene is listed for this step.
4) 3-Hydroxy-L-kynurenine <=> 3-Hydroxyanthranilate. 3-Hydroxy-L-kynurenine + H2O <=> 3-Hydroxyanthranilate + L-Alanine (R02668, EC 3.7.1.3). Catalysed by kynureninase: kynU (RE409_07210), kynU (RE409_22180).
5) 3-Hydroxyanthranilate <=> 2-Amino-3-carboxymuconate semialdehyde. Reaction R02665. No gene is listed for this step.
6) 2-Amino-3-carboxymuconate semialdehyde <=> Quinolinate. Quinolinate + H2O <=> 2-Amino-3-carboxymuconate semialdehyde (R04293). Non-enzymatic.
7) Quinolinate <=> Nicotinate D-ribonucleotide. Reaction R03348 (nadC), as in step 3 of reaction sequence 23.
8) Nicotinate D-ribonucleotide <=> Deamino-NAD+. Reaction R03005 (nadD, RE409_19305), as in step 4 of reaction sequence 23.
9) Deamino-NAD+ <=> NAD+. Reaction R00189 (nadE), as in step 5 of reaction sequence 23.

[Reaction sequence 76 (genes listed for only part of it)]
1) L-Tyrosine <=> 3-(4-Hydroxyphenyl)pyruvate. L-Tyrosine + 2-Oxoglutarate <=> 3-(4-Hydroxyphenyl)pyruvate + L-Glutamate (R00734, EC 2.6.1.1, 2.6.1.9). Catalysed by aspartate aminotransferase: RE409_17780; histidinol-phosphate aminotransferase: hisC. Alternatively: L-Tyrosine + H2O + Oxygen <=> 3-(4-Hydroxyphenyl)pyruvate + Ammonia + Hydrogen peroxide (R00729, EC 1.4.3.2). Catalysed by L-amino-acid oxidase: RE409_30475.
2) 3-(4-Hydroxyphenyl)pyruvate <=> Homogentisate. 3-(4-Hydroxyphenyl)pyruvate + Oxygen <=> Homogentisate + CO2 (R02521, EC 1.13.11.27). Catalysed by 4-hydroxyphenylpyruvate dioxygenase: hppD (RE409_06160).
3) Homogentisate <=> 4-Maleylacetoacetate. Homogentisate + Oxygen <=> 4-Maleylacetoacetate (R02519, EC 1.13.11.5). Catalysed by homogentisate 1,2-dioxygenase: RE409_06145.
4) 4-Maleylacetoacetate <=> 4-Fumarylacetoacetate. Reaction R03181. No gene is listed for this step.
5) 4-Fumarylacetoacetate <=> Acetoacetate + Fumarate. Acetoacetate + Fumarate <=> 4-Fumarylacetoacetate + H2O (R01364, EC 3.7.1.2). Catalysed by fumarylacetoacetase: fahA (RE409_06150).

[Reaction sequence 77]
1) D-Glucuronate <=> D-Fructuronate (R01482, EC 5.3.1.12). Catalysed by glucuronate isomerase: uxaC.

This pathway is Metabolic pathways - Peribacillus sp. R9-11.
KEGG pathway peri01100
